One subsystem of AGORA2 Escherichia coli KTE187, a genome-scale metabolic model of Escherichia coli KTE187, version 2.01: 8 reactions and 11 genes.

1. 2-Dehydro-3-deoxy-L-arabinonate hydro-lyase, EC 4.2.1.43
   2-Dehydro-3-deoxy-L-pentonate => 2,5-Dioxopentanoate + Water  (cytosol)
   Genes: WP_000048190.1 or A13K_RS09765

2. L-ascorbate 6-phosphate lactonase, EC 3.1.1.-
   L-ascorbate-6-phosphate + Water => 3-keto-L-gulonate-6-phosphate + proton  (cytosol)
   Genes: A13K_RS21225

3. galactarate dehydratase, EC 4.2.1.42
   D-Galactarate => 5-Dehydro-4-deoxy-D-glucarate + Water  (cytosol)
   Genes: A13K_RS04735 or (WP_001226625.1 or A13K_RS01460)

4. 5-dehydro-4-deoxyglucarate aldolase, EC 4.1.2.20
   5-Dehydro-4-deoxy-D-glucarate => 2-Hydroxy-3-oxopropanoate + Pyruvate  (cytosol)
   Genes: A13K_RS04745

5. 2-dehydro-3-deoxyglucarate aldolase (EC 4.1.2.20)
   2-Hydroxy-3-oxopropanoate + Pyruvate <=> 2-Dehydro-3-deoxy-D-glucarate  (cytosol)
   Genes: A13K_RS04745

6. glucarate dehydratase, EC 4.2.1.40
   D-glucarate(2-) => 5-Dehydro-4-deoxy-D-glucarate + Water  (cytosol)
   Genes: WP_000098258.1 or A13K_RS06590 or WP_000211810.1

7. D-glucarate hydro-lyase, EC 4.2.1.40
   D-glucarate(2-) => 2-Dehydro-3-deoxy-D-glucarate + Water  (cytosol)
   Genes: WP_000098258.1 or A13K_RS06590 or WP_000211810.1

8. L-Gulono-1,4-lactone lactonohydrolase
   L-gulono-1,4-lactone + Water <=> L-gulonate + proton  (cytosol)
   Genes: WP_000635528.1

Genes: WP_000048190.1, A13K_RS09765, A13K_RS04745, A13K_RS21225, A13K_RS04735, WP_001226625.1, A13K_RS01460, WP_000098258.1, A13K_RS06590, WP_000211810.1, WP_000635528.1

Subsystem: Ascorbate and aldarate metabolism